Keratan sulfate degradation in Homo sapiens (part 2 of 2)
Subsystem of ecModel_batch (SysBioChalmers/EnzymeConstrained_humanModels), a genome-scale metabolic model of Homo sapiens. It holds 173 reactions and 13 genes.

88. (No2) (HMR_7406No2)
   2.0032e-07 prot_Q8WVB3 [extracellular] + pmet_HMR_7406 [lysosome] => keratan sulfate I, degradation product 26 [lysosome] + N-acetylglucosamine [lysosome]
   Genes: HEXD

89. (No3) (HMR_7406No3)
   2.0032e-07 prot_P06865 [extracellular] + pmet_HMR_7406 [lysosome] => keratan sulfate I, degradation product 26 [lysosome] + N-acetylglucosamine [lysosome]
   Genes: HEXA

90. (arm) (arm_HMR_7407)
   2 H2O + keratan sulfate I, degradation product 24 => pmet_HMR_7407  (lysosome)
   Genes: HEXB or HEXD or HEXA

91. (No1) (HMR_7407No1)
   2.0032e-07 prot_P07686 [extracellular] + pmet_HMR_7407 [lysosome] => H+ [lysosome] + keratan sulfate I, degradation product 26 [lysosome] + N-acetylglucosamine [lysosome] + sulfate [lysosome]
   Genes: HEXB

92. (No2) (HMR_7407No2)
   2.0032e-07 prot_Q8WVB3 [extracellular] + pmet_HMR_7407 [lysosome] => H+ [lysosome] + keratan sulfate I, degradation product 26 [lysosome] + N-acetylglucosamine [lysosome] + sulfate [lysosome]
   Genes: HEXD

93. (No3) (HMR_7407No3)
   2.0032e-07 prot_P06865 [extracellular] + pmet_HMR_7407 [lysosome] => H+ [lysosome] + keratan sulfate I, degradation product 26 [lysosome] + N-acetylglucosamine [lysosome] + sulfate [lysosome]
   Genes: HEXA

94. (No2) (HMR_7402No2)
   2.0032e-07 prot_Q8WVB3 [extracellular] + pmet_HMR_7402 [lysosome] => keratan sulfate I, degradation product 23 [lysosome] + N-acetylglucosamine [lysosome]
   Genes: HEXD

95. (No3) (HMR_7402No3)
   2.0032e-07 prot_P06865 [extracellular] + pmet_HMR_7402 [lysosome] => keratan sulfate I, degradation product 23 [lysosome] + N-acetylglucosamine [lysosome]
   Genes: HEXA

96. (arm) (arm_HMR_7403)
   2 H2O + keratan sulfate I, degradation product 21 => pmet_HMR_7403  (lysosome)
   Genes: HEXB or HEXD or HEXA

97. (No1) (HMR_7403No1)
   2.0032e-07 prot_P07686 [extracellular] + pmet_HMR_7403 [lysosome] => H+ [lysosome] + keratan sulfate I, degradation product 23 [lysosome] + N-acetylglucosamine [lysosome] + sulfate [lysosome]
   Genes: HEXB

98. (No2) (HMR_7403No2)
   2.0032e-07 prot_Q8WVB3 [extracellular] + pmet_HMR_7403 [lysosome] => H+ [lysosome] + keratan sulfate I, degradation product 23 [lysosome] + N-acetylglucosamine [lysosome] + sulfate [lysosome]
   Genes: HEXD

99. (No3) (HMR_7403No3)
   2.0032e-07 prot_P06865 [extracellular] + pmet_HMR_7403 [lysosome] => H+ [lysosome] + keratan sulfate I, degradation product 23 [lysosome] + N-acetylglucosamine [lysosome] + sulfate [lysosome]
   Genes: HEXA

100. (No2) (HMR_7399No2)
   2.0032e-07 prot_Q8WVB3 [extracellular] + pmet_HMR_7399 [lysosome] => keratan sulfate I, degradation product 20 [lysosome] + N-acetylglucosamine [lysosome]
   Genes: HEXD

101. (No3) (HMR_7399No3)
   2.0032e-07 prot_P06865 [extracellular] + pmet_HMR_7399 [lysosome] => keratan sulfate I, degradation product 20 [lysosome] + N-acetylglucosamine [lysosome]
   Genes: HEXA

102. (arm) (arm_HMR_7398)
   2 H2O + keratan sulfate I, degradation product 18 => pmet_HMR_7398  (lysosome)
   Genes: HEXB or HEXD or HEXA

103. (No1) (HMR_7398No1)
   2.0032e-07 prot_P07686 [extracellular] + pmet_HMR_7398 [lysosome] => H+ [lysosome] + keratan sulfate I, degradation product 20 [lysosome] + N-acetylglucosamine [lysosome] + sulfate [lysosome]
   Genes: HEXB

104. (No2) (HMR_7398No2)
   2.0032e-07 prot_Q8WVB3 [extracellular] + pmet_HMR_7398 [lysosome] => H+ [lysosome] + keratan sulfate I, degradation product 20 [lysosome] + N-acetylglucosamine [lysosome] + sulfate [lysosome]
   Genes: HEXD

105. (No3) (HMR_7398No3)
   2.0032e-07 prot_P06865 [extracellular] + pmet_HMR_7398 [lysosome] => H+ [lysosome] + keratan sulfate I, degradation product 20 [lysosome] + N-acetylglucosamine [lysosome] + sulfate [lysosome]
   Genes: HEXA

106. (No2) (HMR_7394No2)
   2.0032e-07 prot_Q8WVB3 [extracellular] + pmet_HMR_7394 [lysosome] => keratan sulfate I, degradation product 17 [lysosome] + N-acetylglucosamine [lysosome]
   Genes: HEXD

107. (No3) (HMR_7394No3)
   2.0032e-07 prot_P06865 [extracellular] + pmet_HMR_7394 [lysosome] => keratan sulfate I, degradation product 17 [lysosome] + N-acetylglucosamine [lysosome]
   Genes: HEXA

108. (arm) (arm_HMR_7395)
   2 H2O + keratan sulfate I, degradation product 15 => pmet_HMR_7395  (lysosome)
   Genes: HEXB or HEXD or HEXA

109. (No1) (HMR_7395No1)
   2.0032e-07 prot_P07686 [extracellular] + pmet_HMR_7395 [lysosome] => H+ [lysosome] + keratan sulfate I, degradation product 17 [lysosome] + N-acetylglucosamine [lysosome] + sulfate [lysosome]
   Genes: HEXB

110. (No2) (HMR_7395No2)
   2.0032e-07 prot_Q8WVB3 [extracellular] + pmet_HMR_7395 [lysosome] => H+ [lysosome] + keratan sulfate I, degradation product 17 [lysosome] + N-acetylglucosamine [lysosome] + sulfate [lysosome]
   Genes: HEXD

111. (No3) (HMR_7395No3)
   2.0032e-07 prot_P06865 [extracellular] + pmet_HMR_7395 [lysosome] => H+ [lysosome] + keratan sulfate I, degradation product 17 [lysosome] + N-acetylglucosamine [lysosome] + sulfate [lysosome]
   Genes: HEXA

112. (No2) (HMR_7390No2)
   2.0032e-07 prot_Q8WVB3 [extracellular] + pmet_HMR_7390 [lysosome] => keratan sulfate I, degradation product 14 [lysosome] + N-acetylglucosamine [lysosome]
   Genes: HEXD

113. (No3) (HMR_7390No3)
   2.0032e-07 prot_P06865 [extracellular] + pmet_HMR_7390 [lysosome] => keratan sulfate I, degradation product 14 [lysosome] + N-acetylglucosamine [lysosome]
   Genes: HEXA

114. (arm) (arm_HMR_7391)
   2 H2O + keratan sulfate I, degradation product 12 => pmet_HMR_7391  (lysosome)
   Genes: HEXB or HEXD or HEXA

115. (No1) (HMR_7391No1)
   2.0032e-07 prot_P07686 [extracellular] + pmet_HMR_7391 [lysosome] => H+ [lysosome] + keratan sulfate I, degradation product 14 [lysosome] + N-acetylglucosamine [lysosome] + sulfate [lysosome]
   Genes: HEXB

116. (No2) (HMR_7391No2)
   2.0032e-07 prot_Q8WVB3 [extracellular] + pmet_HMR_7391 [lysosome] => H+ [lysosome] + keratan sulfate I, degradation product 14 [lysosome] + N-acetylglucosamine [lysosome] + sulfate [lysosome]
   Genes: HEXD

117. (No3) (HMR_7391No3)
   2.0032e-07 prot_P06865 [extracellular] + pmet_HMR_7391 [lysosome] => H+ [lysosome] + keratan sulfate I, degradation product 14 [lysosome] + N-acetylglucosamine [lysosome] + sulfate [lysosome]
   Genes: HEXA

118. (No2) (HMR_7386No2)
   2.0032e-07 prot_Q8WVB3 [extracellular] + pmet_HMR_7386 [lysosome] => keratan sulfate I, degradation product 11 [lysosome] + N-acetylglucosamine [lysosome]
   Genes: HEXD

119. (No3) (HMR_7386No3)
   2.0032e-07 prot_P06865 [extracellular] + pmet_HMR_7386 [lysosome] => keratan sulfate I, degradation product 11 [lysosome] + N-acetylglucosamine [lysosome]
   Genes: HEXA

120. (arm) (arm_HMR_7387)
   2 H2O + keratan sulfate I, degradation product 9 => pmet_HMR_7387  (lysosome)
   Genes: HEXB or HEXD or HEXA

121. (No1) (HMR_7387No1)
   2.0032e-07 prot_P07686 [extracellular] + pmet_HMR_7387 [lysosome] => H+ [lysosome] + keratan sulfate I, degradation product 11 [lysosome] + N-acetylglucosamine [lysosome] + sulfate [lysosome]
   Genes: HEXB

122. (No2) (HMR_7387No2)
   2.0032e-07 prot_Q8WVB3 [extracellular] + pmet_HMR_7387 [lysosome] => H+ [lysosome] + keratan sulfate I, degradation product 11 [lysosome] + N-acetylglucosamine [lysosome] + sulfate [lysosome]
   Genes: HEXD

123. (No3) (HMR_7387No3)
   2.0032e-07 prot_P06865 [extracellular] + pmet_HMR_7387 [lysosome] => H+ [lysosome] + keratan sulfate I, degradation product 11 [lysosome] + N-acetylglucosamine [lysosome] + sulfate [lysosome]
   Genes: HEXA

124. (No2) (HMR_7383No2)
   2.0032e-07 prot_Q8WVB3 [extracellular] + pmet_HMR_7383 [lysosome] => keratan sulfate I, degradation product 8 [lysosome] + 2 N-acetylglucosamine [lysosome]
   Genes: HEXD

125. (No3) (HMR_7383No3)
   2.0032e-07 prot_P06865 [extracellular] + pmet_HMR_7383 [lysosome] => keratan sulfate I, degradation product 8 [lysosome] + 2 N-acetylglucosamine [lysosome]
   Genes: HEXA

126. (arm) (arm_HMR_7382)
   3 H2O + keratan sulfate I, degradation product 6 => pmet_HMR_7382  (lysosome)
   Genes: HEXB or HEXD or HEXA

127. (No1) (HMR_7382No1)
   2.0032e-07 prot_P07686 [extracellular] + pmet_HMR_7382 [lysosome] => H+ [lysosome] + keratan sulfate I, degradation product 8 [lysosome] + 2 N-acetylglucosamine [lysosome] + sulfate [lysosome]
   Genes: HEXB

128. (No2) (HMR_7382No2)
   2.0032e-07 prot_Q8WVB3 [extracellular] + pmet_HMR_7382 [lysosome] => H+ [lysosome] + keratan sulfate I, degradation product 8 [lysosome] + 2 N-acetylglucosamine [lysosome] + sulfate [lysosome]
   Genes: HEXD

129. (No3) (HMR_7382No3)
   2.0032e-07 prot_P06865 [extracellular] + pmet_HMR_7382 [lysosome] => H+ [lysosome] + keratan sulfate I, degradation product 8 [lysosome] + 2 N-acetylglucosamine [lysosome] + sulfate [lysosome]
   Genes: HEXA

130. (No2) (HMR_7375No2)
   1.6244e-05 prot_P04066 [extracellular] + pmet_HMR_7375 [lysosome] => 6-deoxy-L-galactose [lysosome] + keratan sulfate I, degradation product 1 [lysosome]
   Genes: FUCA1

131. (No1) (HMR_7455No1)
   H2O [lysosome] + keratan sulfate II (core 2-linked) [lysosome] + 1.5632e-07 prot_P16278 [extracellular] + 1.5632e-07 prot_P10619 [extracellular] + 1.5632e-07 prot_Q99519 [extracellular] + 1.5632e-07 prot_P34059 [extracellular] => keratan sulfate II (core 2-linked), degradation product 1 [lysosome] + N-acetylneuraminate [lysosome]
   Genes: CTSA and GALNS and GLB1 and NEU1

132. (No1) (HMR_7456No1)
   H2O [lysosome] + keratan sulfate II (core 2-linked), degradation product 1 [lysosome] + 1.5632e-07 prot_P16278 [extracellular] + 1.5632e-07 prot_P10619 [extracellular] + 1.5632e-07 prot_Q99519 [extracellular] + 1.5632e-07 prot_P34059 [extracellular] => H+ [lysosome] + keratan sulfate II (core 2-linked), degradation product 2 [lysosome] + sulfate [lysosome]
   Genes: CTSA and GALNS and GLB1 and NEU1

133. (No1) (HMR_7457No1)
   2 H2O [lysosome] + keratan sulfate II (core 2-linked), degradation product 2 [lysosome] + 1.5632e-07 prot_P16278 [extracellular] + 1.5632e-07 prot_P10619 [extracellular] + 1.5632e-07 prot_Q99519 [extracellular] + 1.5632e-07 prot_P34059 [extracellular] => 2 galactose [lysosome] + keratan sulfate II (core 2-linked), degradation product 3 [lysosome]
   Genes: CTSA and GALNS and GLB1 and NEU1

134. (No1) (HMR_7458No1)
   H2O [lysosome] + keratan sulfate II (core 2-linked), degradation product 3 [lysosome] + 0.00018077 prot_P15586 [extracellular] => H+ [lysosome] + keratan sulfate II (core 2-linked), degradation product 4 [lysosome] + sulfate [lysosome]
   Genes: GNS

135. (arm) (arm_HMR_7460)
   H2O + keratan sulfate II (core 2-linked), degradation product 4 => pmet_HMR_7460  (lysosome)
   Genes: HEXB or HEXD or HEXA

136. (No1) (HMR_7460No1)
   2.0032e-07 prot_P07686 [extracellular] + pmet_HMR_7460 [lysosome] => keratan sulfate II (core 2-linked), degradation product 5 [lysosome] + N-acetylglucosamine [lysosome]
   Genes: HEXB

137. (No1) (HMR_7461No1)
   H2O [lysosome] + keratan sulfate II (core 2-linked), degradation product 5 [lysosome] + 1.5632e-07 prot_P16278 [extracellular] + 1.5632e-07 prot_P10619 [extracellular] + 1.5632e-07 prot_Q99519 [extracellular] + 1.5632e-07 prot_P34059 [extracellular] => galactose [lysosome] + keratan sulfate II (core 2-linked), degradation product 6 [lysosome]
   Genes: CTSA and GALNS and GLB1 and NEU1

138. (arm) (arm_HMR_7462)
   2 H2O + keratan sulfate II (core 2-linked), degradation product 6 => pmet_HMR_7462  (lysosome)
   Genes: HEXB or HEXD or HEXA

139. (No1) (HMR_7462No1)
   2.0032e-07 prot_P07686 [extracellular] + pmet_HMR_7462 [lysosome] => H+ [lysosome] + keratan sulfate II (core 2-linked), degradation product 8 [lysosome] + N-acetylglucosamine [lysosome] + sulfate [lysosome]
   Genes: HEXB

140. (No1) (HMR_7465No1)
   H2O [lysosome] + keratan sulfate II (core 2-linked), degradation product 8 [lysosome] + 1.5632e-07 prot_P16278 [extracellular] + 1.5632e-07 prot_P10619 [extracellular] + 1.5632e-07 prot_Q99519 [extracellular] + 1.5632e-07 prot_P34059 [extracellular] => galactose [lysosome] + keratan sulfate II (core 2-linked), degradation product 9 [lysosome]
   Genes: CTSA and GALNS and GLB1 and NEU1

141. (arm) (arm_HMR_7466)
   H2O + keratan sulfate II (core 2-linked), degradation product 9 => pmet_HMR_7466  (lysosome)
   Genes: HEXB or HEXD or HEXA

142. (No1) (HMR_7466No1)
   2.0032e-07 prot_P07686 [extracellular] + pmet_HMR_7466 [lysosome] => F1alpha [lysosome] + N-acetylglucosamine [lysosome]
   Genes: HEXB

143. (No1) (HMR_7467No1)
   F1alpha [lysosome] + H2O [lysosome] + 1.5632e-07 prot_P16278 [extracellular] + 1.5632e-07 prot_P10619 [extracellular] + 1.5632e-07 prot_Q99519 [extracellular] + 1.5632e-07 prot_P34059 [extracellular] => core 6 [lysosome] + galactose [lysosome]
   Genes: CTSA and GALNS and GLB1 and NEU1

144. HMR_7468
   core 6 + H2O => N-acetylglucosamine + Tn-antigen  (lysosome)

145. (No1) (HMR_7469No1)
   H+ [lysosome] + Tn-antigen [lysosome] + UDP [lysosome] + 1.7042e-05 prot_P17050 [extracellular] => [protein]-L-serine [lysosome] + UDP-N-acetyl-D-galactosamine [lysosome]
   Genes: NAGA

146. N-Acetylgalactosaminidase, Alpha- (No1) (NAGA2lyNo1)
   H+ [lysosome] + Tn-antigen [lysosome] + UDP [lysosome] + 1.7042e-05 prot_P17050 [extracellular] => UDP-N-acetyl-D-galactosamine [lysosome] + Protein-Linked Serine Or Threonine Residue (O-Glycosylation Site) [lysosome]
   Genes: NAGA

147. (No2) (HMR_7466No2)
   2.0032e-07 prot_Q8WVB3 [extracellular] + pmet_HMR_7466 [lysosome] => F1alpha [lysosome] + N-acetylglucosamine [lysosome]
   Genes: HEXD

148. (No3) (HMR_7466No3)
   2.0032e-07 prot_P06865 [extracellular] + pmet_HMR_7466 [lysosome] => F1alpha [lysosome] + N-acetylglucosamine [lysosome]
   Genes: HEXA

149. (No2) (HMR_7462No2)
   2.0032e-07 prot_Q8WVB3 [extracellular] + pmet_HMR_7462 [lysosome] => H+ [lysosome] + keratan sulfate II (core 2-linked), degradation product 8 [lysosome] + N-acetylglucosamine [lysosome] + sulfate [lysosome]
   Genes: HEXD

150. (No3) (HMR_7462No3)
   2.0032e-07 prot_P06865 [extracellular] + pmet_HMR_7462 [lysosome] => H+ [lysosome] + keratan sulfate II (core 2-linked), degradation product 8 [lysosome] + N-acetylglucosamine [lysosome] + sulfate [lysosome]
   Genes: HEXA

151. (No1) (HMR_7463No1)
   H2O [lysosome] + keratan sulfate II (core 2-linked), degradation product 6 [lysosome] + 0.00018077 prot_P15586 [extracellular] => H+ [lysosome] + keratan sulfate II (core 2-linked), degradation product 7 [lysosome] + sulfate [lysosome]
   Genes: GNS

152. (arm) (arm_HMR_7464)
   H2O + keratan sulfate II (core 2-linked), degradation product 7 => pmet_HMR_7464  (lysosome)
   Genes: HEXB or HEXD or HEXA

153. (No1) (HMR_7464No1)
   2.0032e-07 prot_P07686 [extracellular] + pmet_HMR_7464 [lysosome] => keratan sulfate II (core 2-linked), degradation product 8 [lysosome] + N-acetylglucosamine [lysosome]
   Genes: HEXB

154. (No2) (HMR_7464No2)
   2.0032e-07 prot_Q8WVB3 [extracellular] + pmet_HMR_7464 [lysosome] => keratan sulfate II (core 2-linked), degradation product 8 [lysosome] + N-acetylglucosamine [lysosome]
   Genes: HEXD

155. (No3) (HMR_7464No3)
   2.0032e-07 prot_P06865 [extracellular] + pmet_HMR_7464 [lysosome] => keratan sulfate II (core 2-linked), degradation product 8 [lysosome] + N-acetylglucosamine [lysosome]
   Genes: HEXA

156. (No2) (HMR_7460No2)
   2.0032e-07 prot_Q8WVB3 [extracellular] + pmet_HMR_7460 [lysosome] => keratan sulfate II (core 2-linked), degradation product 5 [lysosome] + N-acetylglucosamine [lysosome]
   Genes: HEXD

157. (No3) (HMR_7460No3)
   2.0032e-07 prot_P06865 [extracellular] + pmet_HMR_7460 [lysosome] => keratan sulfate II (core 2-linked), degradation product 5 [lysosome] + N-acetylglucosamine [lysosome]
   Genes: HEXA

158. (arm) (arm_HMR_7459)
   2 H2O + keratan sulfate II (core 2-linked), degradation product 3 => pmet_HMR_7459  (lysosome)
   Genes: HEXB or HEXD or HEXA

159. (No1) (HMR_7459No1)
   2.0032e-07 prot_P07686 [extracellular] + pmet_HMR_7459 [lysosome] => H+ [lysosome] + keratan sulfate II (core 2-linked), degradation product 5 [lysosome] + N-acetylglucosamine [lysosome] + sulfate [lysosome]
   Genes: HEXB

160. (No2) (HMR_7459No2)
   2.0032e-07 prot_Q8WVB3 [extracellular] + pmet_HMR_7459 [lysosome] => H+ [lysosome] + keratan sulfate II (core 2-linked), degradation product 5 [lysosome] + N-acetylglucosamine [lysosome] + sulfate [lysosome]
   Genes: HEXD

161. (No3) (HMR_7459No3)
   2.0032e-07 prot_P06865 [extracellular] + pmet_HMR_7459 [lysosome] => H+ [lysosome] + keratan sulfate II (core 2-linked), degradation product 5 [lysosome] + N-acetylglucosamine [lysosome] + sulfate [lysosome]
   Genes: HEXA

162. (No1) (HMR_7484No1)
   H2O [lysosome] + keratan sulfate II (core 4-linked) [lysosome] + 1.5632e-07 prot_P16278 [extracellular] + 1.5632e-07 prot_P10619 [extracellular] + 1.5632e-07 prot_Q99519 [extracellular] + 1.5632e-07 prot_P34059 [extracellular] => keratan sulfate II (core 4-linked), degradation product 1 [lysosome] + N-acetylneuraminate [lysosome]
   Genes: CTSA and GALNS and GLB1 and NEU1

163. (No1) (HMR_7485No1)
   H2O [lysosome] + keratan sulfate II (core 4-linked), degradation product 1 [lysosome] + 1.5632e-07 prot_P16278 [extracellular] + 1.5632e-07 prot_P10619 [extracellular] + 1.5632e-07 prot_Q99519 [extracellular] + 1.5632e-07 prot_P34059 [extracellular] => H+ [lysosome] + keratan sulfate II (core 4-linked), degradation product 2 [lysosome] + sulfate [lysosome]
   Genes: CTSA and GALNS and GLB1 and NEU1

164. (No1) (HMR_7486No1)
   2 H2O [lysosome] + keratan sulfate II (core 4-linked), degradation product 2 [lysosome] + 1.5632e-07 prot_P16278 [extracellular] + 1.5632e-07 prot_P10619 [extracellular] + 1.5632e-07 prot_Q99519 [extracellular] + 1.5632e-07 prot_P34059 [extracellular] => 2 galactose [lysosome] + keratan sulfate II (core 4-linked), degradation product 3 [lysosome]
   Genes: CTSA and GALNS and GLB1 and NEU1

165. (No1) (HMR_7487No1)
   H2O [lysosome] + keratan sulfate II (core 4-linked), degradation product 3 [lysosome] + 0.00018077 prot_P15586 [extracellular] => H+ [lysosome] + keratan sulfate II (core 4-linked), degradation product 4 [lysosome] + sulfate [lysosome]
   Genes: GNS

166. (arm) (arm_HMR_7489)
   2 H2O + keratan sulfate II (core 4-linked), degradation product 4 => pmet_HMR_7489  (lysosome)
   Genes: HEXB or HEXD or HEXA

167. (No1) (HMR_7489No1)
   2.0032e-07 prot_P07686 [extracellular] + pmet_HMR_7489 [lysosome] => keratan sulfate II (core 2-linked), degradation product 5 [lysosome] + 2 N-acetylglucosamine [lysosome]
   Genes: HEXB

168. (No2) (HMR_7489No2)
   2.0032e-07 prot_Q8WVB3 [extracellular] + pmet_HMR_7489 [lysosome] => keratan sulfate II (core 2-linked), degradation product 5 [lysosome] + 2 N-acetylglucosamine [lysosome]
   Genes: HEXD

169. (No3) (HMR_7489No3)
   2.0032e-07 prot_P06865 [extracellular] + pmet_HMR_7489 [lysosome] => keratan sulfate II (core 2-linked), degradation product 5 [lysosome] + 2 N-acetylglucosamine [lysosome]
   Genes: HEXA

170. (arm) (arm_HMR_7488)
   3 H2O + keratan sulfate II (core 4-linked), degradation product 3 => pmet_HMR_7488  (lysosome)
   Genes: HEXB or HEXD or HEXA

171. (No1) (HMR_7488No1)
   2.0032e-07 prot_P07686 [extracellular] + pmet_HMR_7488 [lysosome] => H+ [lysosome] + keratan sulfate II (core 2-linked), degradation product 5 [lysosome] + 2 N-acetylglucosamine [lysosome] + sulfate [lysosome]
   Genes: HEXB

172. (No2) (HMR_7488No2)
   2.0032e-07 prot_Q8WVB3 [extracellular] + pmet_HMR_7488 [lysosome] => H+ [lysosome] + keratan sulfate II (core 2-linked), degradation product 5 [lysosome] + 2 N-acetylglucosamine [lysosome] + sulfate [lysosome]
   Genes: HEXD

173. (No3) (HMR_7488No3)
   2.0032e-07 prot_P06865 [extracellular] + pmet_HMR_7488 [lysosome] => H+ [lysosome] + keratan sulfate II (core 2-linked), degradation product 5 [lysosome] + 2 N-acetylglucosamine [lysosome] + sulfate [lysosome]
   Genes: HEXA